Tepidimicrobiaceae_MAG_01_testmultiplegenomes (TheMEMOLab/SalmonMicrobialGenomeAtlas_SMGA): Fatty acid oxidation
Organism: an organism or community that the file does not name
3 reactions and 4 genes.

reaction | equation | compartment | EC | gene rule | PMID
ACCOAC: Acetyl Coenzyme A Carboxylase | Acetyl-CoA + ATP + Bicarbonate → ADP + proton + Malonyl-CoA + hydrogenphosphate | cytosol | 6.4.1.2 | Tepidimicrobiaceae_MAG_01__testmultiplegenomes.RAST.CDS.691 or Tepidimicrobiaceae_MAG_01__testmultiplegenomes.RAST.CDS.691 | -
MCOATA: Malonyl Coenzyme A-Acp Transacylase | acyl carrier protein + Malonyl-CoA ⇌ Coenzyme A + Malonyl-[acyl-carrier protein] | cytosol | 2.3.1.-, 2.3.1.0, 2.3.1.39 | (Tepidimicrobiaceae_MAG_01__testmultiplegenomes.RAST.CDS.385 or Tepidimicrobiaceae_MAG_01__testmultiplegenomes.RAST.CDS.1944) or Tepidimicrobiaceae_MAG_01__testmultiplegenomes.RAST.CDS.387 | -
ACOATA: Acetyl Coenzyme A Acp Transacylase | acyl carrier protein + Acetyl-CoA ⇌ Acetyl-ACP + Coenzyme A | cytosol | 2.3.1.-, 2.3.1.179, 2.3.1.180 | Tepidimicrobiaceae_MAG_01__testmultiplegenomes.RAST.CDS.1944 or Tepidimicrobiaceae_MAG_01__testmultiplegenomes.RAST.CDS.385 | -